One subsystem of vanAB_iNovo (GLBRC/iNovo), a genome-scale metabolic model of an organism or community that the file does not name: 12 reactions and 12 genes.
The model file names no subsystems; reactions are grouped by the subsystem or pathway that their identifiers have in BiGG, VMH, KEGG or MetaCyc, so a group may be only a fragment of its pathway.

1. D-Ribose 1,5-phosphomutase
   alpha-D-Ribose 1-phosphate ⇌ D-Ribose 5-phosphate  (cytosol)
   Genes: Saro_1655

2. ATP:D-ribose-5-phosphate diphosphotransferase
   ATP + D-Ribose 5-phosphate ⇌ Adenosine 5'-monophosphate + -Phospho-alpha-D-ribose 1-diphosphate  (cytosol)
   Genes: Saro_0971 or Saro_3582

3. D-ribose-5-phosphate aldose-ketose-isomerase
   D-Ribose 5-phosphate ⇌ D-Ribulose 5-phosphate  (cytosol)
   Genes: Saro_2239

4. D-Ribulose-5-phosphate 3-epimerase
   D-Ribulose 5-phosphate ⇌ D-Xylulose 5-phosphate  (cytosol)
   Genes: Saro_0104

5. sedoheptulose-7-phosphate:D-glyceraldehyde-3-phosphate glycolaldehyde transferase
   Sedoheptulose 7-phosphate + D-Glyceraldehyde 3-phosphate ⇌ D-Ribose 5-phosphate + D-Xylulose 5-phosphate  (cytosol)
   Genes: Saro_1968

6. beta D-Fructose 6-phosphate:D-glyceraldehyde-3-phosphate glycolaldehyde transferase
   beta-D-Fructose 6-phosphate + D-Glyceraldehyde 3-phosphate ⇌ D-Erythrose 4-phosphate + D-Xylulose 5-phosphate  (cytosol)
   Genes: Saro_1968

7. sedoheptulose-7-phosphate:D-glyceraldehyde-3-phosphate glyceronetransferase
   Sedoheptulose 7-phosphate + D-Glyceraldehyde 3-phosphate ⇌ D-Erythrose 4-phosphate + beta-D-Fructose 6-phosphate  (cytosol)
   Genes: Saro_1968

8. ATP:2-dehydro-3-deoxy-D-gluconate 6-phosphotransferase
   ATP + 2-Dehydro-3-deoxy-D-gluconate → ADP + 2-Dehydro-3-deoxy-6-phospho-D-gluconate  (cytosol)
   Genes: Saro_3516 or Saro_3673

9. D-glyceraldehyde-3-phosphate-lyase (pyruvate-forming)
   2-Dehydro-3-deoxy-6-phospho-D-gluconate ⇌ D-Glyceraldehyde 3-phosphate + Pyruvate  (cytosol)
   Genes: Saro_2568

10. beta-D-glucose-6-phosphate:NADP+ 1-oxoreductase
   beta-D-Glucose 6-phosphate + NADP+ → D-Glucono-1,5-lactone 6-phosphate + NADPH + H+  (cytosol)
   Genes: Saro_1893

11. 6-Phospho-D-glucono-1,5-lactone lactonohydrolase
   D-Glucono-1,5-lactone 6-phosphate + H2O → 6-Phospho-D-gluconate  (cytosol)
   Genes: Saro_1894

12. 6-Phospho-D-gluconate hydro-lyase(2-dehydro-3-deoxy-6-phospho-D-gluconate-forming)
   6-Phospho-D-gluconate → 2-Dehydro-3-deoxy-6-phospho-D-gluconate + H2O  (cytosol)
   Genes: Saro_1895

Subsystem: Pentose phosphate pathway